Cardiolipin Biosynthesis CL(18:4(6Z,9Z,12Z,15Z)/16:0/18:2(9Z,12Z)/20:3(11Z,14Z,17Z)) (SMP0659657)

Organism: Rattus norvegicus
Category: Metabolite Pathway / Metabolic
Propagated by homology from SMP02

Summary
Cardiolipin (CL) is an important component of the inner mitochondrial membrane where it constitutes about 20% of the total lipid composition. It is essential for the optimal function of numerous enzymes that are involved in mitochondrial energy metabolism (Wikipedia). Cardiolipin biosynthesis occurs mainly in the mitochondria, but there also exists an alternative synthesis route for CDP-diacylglycerol that takes place in the endoplasmic reticulum. This second route may supplement this pathway. All membrane-localized enzymes are coloured dark green in the image. First, dihydroxyacetone phosphate (or glycerone phosphate) from glycolysis is used by the cytosolic enzyme glycerol-3-phosphate dehydrogenase [NAD(+)] to synthesize sn-glycerol 3-phosphate. Second, the mitochondrial outer membrane enzyme glycerol-3-phosphate acyltransferase esterifies an acyl-group to the sn-1 position of sn-glycerol 3-phosphate to form 1-acyl-sn-glycerol 3-phosphate (lysophosphatidic acid or LPA). Third, the enzyme 1-acyl-sn-glycerol-3-phosphate acyltransferase converts LPA into phosphatidic acid (PA or 1,2-diacyl-sn-glycerol 3-phosphate) by esterifying an acyl-group to the sn-2 position of the glycerol backbone. PA is then transferred to the inner mitochondrial membrane to continue cardiolipin synthesis. Fourth, magnesium-dependent phosphatidate cytidylyltransferase catalyzes the conversion of PA into CDP-diacylglycerol. Fifth, CDP-diacylglycerol--glycerol-3-phosphate 3-phosphatidyltransferase synthesizes phosphatidylglycerophosphate (PGP). Sixth, phosphatidylglycerophosphatase and protein-tyrosine phosphatase dephosphorylates PGP to form phosphatidylglycerol (PG). Last, cardiolipin synthase catalyzes the synthesis of cardiolipin by transferring a phosphatidyl group from a second CDP-diacylglycerol to PG. It requires a divalent metal cation cofactor.

References
PMID 15057822, PMID 22673903, PMID 15489334, PMID 15632090